A KEGG organism pathway
Organism: Listeria monocytogenes 08-5578 (serotype 1/2a) (Prokaryotes > Bacteria > Bacilli > Listeria)
Genes are placed on KEGG's reference pathway by orthology. The organism may not use every step.

Reaction sequence 1:
1) beta-D-Glucose 6-phosphate <=> D-Glucono-1,5-lactone 6-phosphate. beta-D-Glucose 6-phosphate + NADP+ <=> D-Glucono-1,5-lactone 6-phosphate + NADPH + H+ (R02736, EC 1.1.1.363, 1.1.1.49). Catalysed by glucose-6-phosphate 1-dehydrogenase: LM5578_2179. Alternatively: beta-D-Glucose 6-phosphate + NAD+ <=> D-Glucono-1,5-lactone 6-phosphate + NADH + H+ (R10907, EC 1.1.1.363). Catalysed by glucose-6-phosphate 1-dehydrogenase: LM5578_2179.
2) D-Glucono-1,5-lactone 6-phosphate <=> 6-Phospho-D-gluconate. D-Glucono-1,5-lactone 6-phosphate + H2O <=> 6-Phospho-D-gluconate (R02035, EC 3.1.1.31). Catalysed by 6-phosphogluconolactonase: LM5578_0586.
3) 6-Phospho-D-gluconate <=> D-Ribulose 5-phosphate. 6-Phospho-D-gluconate + NADP+ <=> D-Ribulose 5-phosphate + CO2 + NADPH + H+ (R01528, EC 1.1.1.44). Catalysed by 6-phosphogluconate dehydrogenase: LM5578_1517. Alternatively: 6-Phospho-D-gluconate + NAD+ <=> D-Ribulose 5-phosphate + CO2 + NADH + H+ (R10221, EC 1.1.1.343). Catalysed by 6-phosphogluconate dehydrogenase: LM5578_1517.
4) D-Ribulose 5-phosphate <=> D-Xylulose 5-phosphate (R01529, EC 5.1.3.1). Catalysed by ribulose-phosphate 3-epimerase: LM5578_0199, LM5578_0201, LM5578_0522, LM5578_0528, LM5578_0815, LM5578_2020.
5) From the product of step 3: D-Ribulose 5-phosphate <=> D-Ribose 5-phosphate. D-Ribose 5-phosphate <=> D-Ribulose 5-phosphate (R01056, EC 5.3.1.6). Catalysed by ribose 5-phosphate isomerase A: LM5578_1057; ribose 5-phosphate isomerase B: LM5578_0186, LM5578_0198, LM5578_0380, LM5578_0521, LM5578_0816.
6) D-Ribose 5-phosphate + D-Xylulose 5-phosphate <=> Sedoheptulose 7-phosphate + D-Glyceraldehyde 3-phosphate. Sedoheptulose 7-phosphate + D-Glyceraldehyde 3-phosphate <=> D-Ribose 5-phosphate + D-Xylulose 5-phosphate (R01641, EC 2.2.1.1). Catalysed by transketolase: LM5578_0200, LM5578_0377, LM5578_1114, LM5578_1115, tkt (LM5578_1443).
7) Sedoheptulose 7-phosphate + D-Glyceraldehyde 3-phosphate <=> D-Erythrose 4-phosphate + D-Fructose 6-phosphate (R08575, EC 2.2.1.2). Catalysed by transaldolase: LM5578_0116, LM5578_0378.
8) D-Erythrose 4-phosphate + D-Xylulose 5-phosphate <=> D-Fructose 6-phosphate + D-Glyceraldehyde 3-phosphate. D-Fructose 6-phosphate + D-Glyceraldehyde 3-phosphate <=> D-Erythrose 4-phosphate + D-Xylulose 5-phosphate (R01067, EC 2.2.1.1). Catalysed by transketolase: LM5578_0200, LM5578_0377, LM5578_1114, LM5578_1115, tkt.
9) D-Fructose 6-phosphate <=> alpha-D-Glucose 6-phosphate. alpha-D-Glucose 6-phosphate <=> D-Fructose 6-phosphate (R13199, EC 5.3.1.9). Catalysed by glucose-6-phosphate isomerase: pgi (LM5578_2566).
10) alpha-D-Glucose 6-phosphate <=> beta-D-Glucose 6-phosphate (R02739, EC 5.3.1.9). Catalysed by glucose-6-phosphate isomerase: pgi.

Reaction sequence 2:
1) Acetyl-CoA <=> Acetyl phosphate. Acetyl-CoA + Orthophosphate <=> CoA + Acetyl phosphate (R00230, EC 2.3.1.8). Catalysed by phosphate acetyltransferase: eutD (LM5578_2305).
2) Acetyl phosphate <=> Acetate. ATP + Acetate <=> ADP + Acetyl phosphate (R00315, EC 2.7.2.1). Catalysed by acetate kinase: ackA2 (LM5578_1241), ackA (LM5578_1727).

Reaction sequence 3 (genes listed for only part of it):
1) CO2 + D-Ribulose 1,5-bisphosphate <=> 3-Phospho-D-glycerate. Reaction R00024. No gene is listed for this step.
2) 3-Phospho-D-glycerate <=> 3-Phospho-D-glyceroyl phosphate. ATP + 3-Phospho-D-glycerate <=> ADP + 3-Phospho-D-glyceroyl phosphate (R01512, EC 2.7.2.3). Catalysed by phosphoglycerate kinase: pgk (LM5578_2653).
3) 3-Phospho-D-glyceroyl phosphate <=> D-Glyceraldehyde 3-phosphate. D-Glyceraldehyde 3-phosphate + Orthophosphate + NAD+ <=> 3-Phospho-D-glyceroyl phosphate + NADH + H+ (R01061, EC 1.2.1.12). Catalysed by glyceraldehyde 3-phosphate dehydrogenase (phosphorylating): gap (LM5578_2654).
4) D-Glyceraldehyde 3-phosphate <=> Glycerone phosphate (R01015, EC 5.3.1.1). Catalysed by triosephosphate isomerase (TIM): LM5578_0381, tpi (LM5578_2652).
5) D-Glyceraldehyde 3-phosphate + Glycerone phosphate <=> D-Fructose 1,6-bisphosphate. D-Fructose 1,6-bisphosphate <=> Glycerone phosphate + D-Glyceraldehyde 3-phosphate (R01068, EC 4.1.2.13). Catalysed by fructose-bisphosphate aldolase, class II: LM5578_0394, LM5578_2336, LM5578_2337.
6) D-Fructose 1,6-bisphosphate <=> D-Fructose 6-phosphate. D-Fructose 1,6-bisphosphate + H2O <=> D-Fructose 6-phosphate + Orthophosphate (R00762, EC 3.1.3.11). Catalysed by fructose-1,6-bisphosphatase III: fbp (LM5578_0909).
7) D-Fructose 6-phosphate + D-Glyceraldehyde 3-phosphate <=> D-Erythrose 4-phosphate + D-Xylulose 5-phosphate. Reaction R01067 (LM5578_0200, LM5578_0377, LM5578_1114, LM5578_1115, tkt), as in step 8 of reaction sequence 1.
8) D-Erythrose 4-phosphate + Glycerone phosphate <=> Sedoheptulose 1,7-bisphosphate. Sedoheptulose 1,7-bisphosphate <=> Glycerone phosphate + D-Erythrose 4-phosphate (R01829, EC 4.1.2.13). Catalysed by fructose-bisphosphate aldolase, class II: LM5578_0394, LM5578_2336, LM5578_2337.
9) From the product of step 7: D-Erythrose 4-phosphate + D-Fructose 6-phosphate <=> Sedoheptulose 7-phosphate + D-Glyceraldehyde 3-phosphate. Reaction R08575 (LM5578_0116, LM5578_0378), as in step 7 of reaction sequence 1.
10) From the product of step 8: Sedoheptulose 1,7-bisphosphate <=> Sedoheptulose 7-phosphate. Reaction R01845. No gene is listed for this step.
11) Sedoheptulose 7-phosphate + D-Glyceraldehyde 3-phosphate <=> D-Ribose 5-phosphate + D-Xylulose 5-phosphate. Reaction R01641 (LM5578_0200, LM5578_0377, LM5578_1114, LM5578_1115, tkt), as in step 6 of reaction sequence 1.
12) D-Ribose 5-phosphate <=> D-Ribulose 5-phosphate. Reaction R01056 (LM5578_1057, LM5578_0186, LM5578_0198, LM5578_0380, LM5578_0521, LM5578_0816), as in step 5 of reaction sequence 1.
13) From the product of step 11: D-Xylulose 5-phosphate <=> D-Ribulose 5-phosphate. Reaction R01529 (LM5578_0199, LM5578_0201, LM5578_0522, LM5578_0528, LM5578_0815, LM5578_2020), as in step 4 of reaction sequence 1.
14) D-Ribulose 5-phosphate <=> D-Ribulose 1,5-bisphosphate. Reaction R01523. No gene is listed for this step.

Reaction sequence 4 (genes listed for only part of it):
1) Acetyl-CoA <=> Pyruvate. 2 Reduced ferredoxin + Acetyl-CoA + CO2 + 2 H+ <=> 2 Oxidized ferredoxin + Pyruvate + CoA (R01196, EC 1.2.7.1). Catalysed by pyruvate-ferredoxin/flavodoxin oxidoreductase: nifJ (LM5578_0908). Alternatively: Pyruvate + CoA + Oxidized flavodoxin <=> Acetyl-CoA + CO2 + Reduced flavodoxin (R10866, EC 1.2.8.1). Catalysed by pyruvate-ferredoxin/flavodoxin oxidoreductase: nifJ.
2) Pyruvate <=> Phosphoenolpyruvate. ATP + Pyruvate + Orthophosphate <=> AMP + Phosphoenolpyruvate + Diphosphate (R00206, EC 2.7.9.1). Catalysed by pyruvate, orthophosphate dikinase: LM5578_2069.
3) Phosphoenolpyruvate <=> Oxaloacetate. Reaction R00345. No gene is listed for this step.
- Alternative to steps 2-3: Pyruvate <=> Oxaloacetate. ATP + Pyruvate + HCO3- <=> ADP + Orthophosphate + Oxaloacetate (R00344, EC 6.4.1.1). Catalysed by pyruvate carboxylase: pycA (LM5578_1155).
4) Oxaloacetate <=> (S)-Malate. Reaction R00342. No gene is listed for this step.
5) (S)-Malate <=> Fumarate. (S)-Malate <=> Fumarate + H2O (R01082, EC 4.2.1.2). Catalysed by fumarate hydratase, class II: fumC (LM5578_2428).
6) Fumarate <=> Succinate. Reaction R02164 or R00402. No gene is listed for this step.
7) Succinate <=> Succinyl-CoA. Reaction R00405. No gene is listed for this step.
8) Succinyl-CoA <=> 2-Oxoglutarate. Reaction R01197. No gene is listed for this step.
9) 2-Oxoglutarate <=> Isocitrate. Isocitrate + NADP+ <=> 2-Oxoglutarate + CO2 + NADPH + H+ (R00267, EC 1.1.1.42). Catalysed by isocitrate dehydrogenase: citC (LM5578_1712).
10) Isocitrate <=> cis-Aconitate. Isocitrate <=> cis-Aconitate + H2O (R01900, EC 4.2.1.3). Catalysed by aconitate hydratase: citB (LM5578_1788).
11) cis-Aconitate <=> Citrate. Citrate <=> cis-Aconitate + H2O (R01325, EC 4.2.1.3). Catalysed by aconitate hydratase: citB.
12) Citrate <=> (3S)-Citryl-CoA. Reaction R01322. No gene is listed for this step.
13) (3S)-Citryl-CoA <=> Oxaloacetate + Acetyl-CoA. Reaction R00354. No gene is listed for this step.

Further reactions:
- Acetyl-CoA <=> Malonyl-CoA. ATP + Acetyl-CoA + HCO3- <=> ADP + Orthophosphate + Malonyl-CoA (R00742, EC 6.4.1.2). Catalysed by acetyl-CoA carboxylase, biotin carboxylase subunit: LM5578_1496; acetyl-CoA carboxylase carboxyl transferase subunit alpha: accA (LM5578_1718); acetyl-CoA carboxylase carboxyl transferase subunit beta: accD (LM5578_1719); acetyl-CoA carboxylase biotin carboxyl carrier protein: LM5578_1495.
- Propenoyl-CoA <=> Propanoyl-CoA. Propanoyl-CoA + NADP+ <=> Propenoyl-CoA + NADPH + H+ (R00919, EC 1.3.1.-). Catalysed by acrylyl-CoA reductase (NADPH): LM5578_0853.
- Acetoacetyl-CoA <=> Acetyl-CoA. 2 Acetyl-CoA <=> CoA + Acetoacetyl-CoA (R00238, EC 2.3.1.9). Catalysed by acetyl-CoA C-acetyltransferase: LM5578_1555.
- Catechol <=> 2-Hydroxymuconate semialdehyde. Catechol + Oxygen <=> 2-Hydroxymuconate semialdehyde (R00816, EC 1.13.11.2). Catalysed by catechol 2,3-dioxygenase: LM5578_0721.
- 2-Hydroxymuconate <=> gamma-Oxalocrotonate (R03966, EC 5.3.2.6). Catalysed by 4-oxalocrotonate tautomerase: LM5578_2759.
- Acetaldehyde <=> Acetyl-CoA. Acetaldehyde + CoA + NAD+ <=> Acetyl-CoA + NADH + H+ (R00228, EC 1.2.1.10). Catalysed by acetaldehyde dehydrogenase (acetylating): LM5578_1252; acetaldehyde dehydrogenase / alcohol dehydrogenase: LM5578_1781.
- 4-Methylcatechol <=> 2-Hydroxy-5-methyl-cis,cis-muconic semialdehyde. 4-Methylcatechol + Oxygen <=> 2-Hydroxy-5-methyl-cis,cis-muconic semialdehyde (R05295, EC 1.13.11.2). Catalysed by catechol 2,3-dioxygenase: LM5578_0721.
- 2-Hydroxy-5-methyl-cis,cis-muconate <=> 2-Oxo-5-methyl-cis-muconate (R05389, EC 5.3.2.6). Catalysed by 4-oxalocrotonate tautomerase: LM5578_2759.
- Oxaloacetate + Acetyl-CoA <=> Citrate. Citrate + CoA <=> Acetyl-CoA + H2O + Oxaloacetate (R00351, EC 2.3.3.1, 2.3.3.5). Catalysed by citrate synthase: citZ (LM5578_1713).
- Isocitrate <=> Oxalosuccinate. Isocitrate + NADP+ <=> Oxalosuccinate + NADPH + H+ (R01899, EC 1.1.1.42). Catalysed by isocitrate dehydrogenase: citC.
- Oxalosuccinate <=> 2-Oxoglutarate. Oxalosuccinate <=> 2-Oxoglutarate + CO2 (R00268, EC 1.1.1.42). Catalysed by isocitrate dehydrogenase: citC.
- 2-Oxoglutarate <=> L-Glutamate. L-Glutamate + NADP+ + H2O <=> 2-Oxoglutarate + Ammonia + NADPH + H+ (R00248, EC 1.4.1.13, 1.4.1.4). Catalysed by glutamate dehydrogenase (NADP+): LM5578_0588; glutamate synthase (NADPH) large chain: LM5578_1934; glutamate synthase (NADPH) small chain: gltD (LM5578_1933).
- 5-Oxopentanoate <=> Glutarate. 5-Oxopentanoate + NAD+ + H2O <=> Glutarate + NADH + H+ (R02401, EC 1.2.1.20). Catalysed by succinate-semialdehyde dehydrogenase / glutarate-semialdehyde dehydrogenase: LM5578_0994.
- Glycine <=> L-Serine. 5,10-Methylenetetrahydrofolate + Glycine + H2O <=> Tetrahydrofolate + L-Serine (R00945, EC 2.1.2.1). Catalysed by glycine hydroxymethyltransferase: glyA (LM5578_2734).
- D-Glycerate <=> 2-Phospho-D-glycerate. D-Glycerate + ATP <=> 2-Phospho-D-glycerate + ADP (R08572, EC 2.7.1.165). Catalysed by glycerate 2-kinase: LM5578_0025, LM5578_0123.
- 2-Phospho-D-glycerate <=> Phosphoenolpyruvate. 2-Phospho-D-glycerate <=> Phosphoenolpyruvate + H2O (R00658, EC 4.2.1.11). Catalysed by enolase 1/2/3: eno (LM5578_2650).
- Acetate <=> Acetyl-CoA. ATP + Acetate + CoA <=> AMP + Diphosphate + Acetyl-CoA (R00235, EC 6.2.1.1). Catalysed by acetyl-CoA synthetase: LM5578_0140.
- Formate + Tetrahydrofolate <=> 10-Formyltetrahydrofolate. Tetrahydrofolate + Formate + ATP <=> ADP + Orthophosphate + 10-Formyltetrahydrofolate (R00943, EC 6.3.4.3). Catalysed by formate--tetrahydrofolate ligase: LM5578_2078.
- 10-Formyltetrahydrofolate <=> 5,10-Methenyltetrahydrofolate. 5,10-Methenyltetrahydrofolate + H2O <=> 10-Formyltetrahydrofolate + H+ (R01655, EC 3.5.4.9). Catalysed by methylenetetrahydrofolate dehydrogenase (NADP+) / methenyltetrahydrofolate cyclohydrolase: folD (LM5578_1499).
- 5,10-Methenyltetrahydrofolate <=> 5,10-Methylenetetrahydrofolate. 5,10-Methylenetetrahydrofolate + NADP+ <=> 5,10-Methenyltetrahydrofolate + NADPH (R01220, EC 1.5.1.5). Catalysed by methylenetetrahydrofolate dehydrogenase (NADP+) / methenyltetrahydrofolate cyclohydrolase: folD.
- 5,10-Methylenetetrahydrofolate <=> 5-Methyltetrahydrofolate. 5-Methyltetrahydrofolate + NAD+ <=> 5,10-Methylenetetrahydrofolate + NADH + H+ (R07168, EC 1.5.1.54). Catalysed by methionine synthase / methylenetetrahydrofolate reductase (NADH): LM5578_1825.
- L-Aspartate <=> 4-Phospho-L-aspartate. ATP + L-Aspartate <=> ADP + 4-Phospho-L-aspartate (R00480, EC 2.7.2.4). Catalysed by aspartate kinase: LM5578_1308, LM5578_1577, LM5578_2573.
- 4-Phospho-L-aspartate <=> L-Aspartate 4-semialdehyde. L-Aspartate 4-semialdehyde + Orthophosphate + NADP+ <=> 4-Phospho-L-aspartate + NADPH + H+ (R02291, EC 1.2.1.11). Catalysed by aspartate-semialdehyde dehydrogenase: LM5578_1578.
- Ascorbate <=> L-Ascorbate 6-phosphate. Protein N(pi)-phospho-L-histidine + Ascorbate <=> Protein histidine + L-Ascorbate 6-phosphate (R07671, EC 2.7.1.194). Catalysed by ascorbate PTS system EIIA or EIIAB component: LM5578_0209, LM5578_2174; ascorbate PTS system EIIB component: LM5578_0210, LM5578_2173; ascorbate PTS system EIIC component: ulaA (LM5578_0211), ulaA (LM5578_2172).
- 2-Dehydro-3-deoxy-6-phospho-D-gluconate <=> Pyruvate + D-Glyceraldehyde 3-phosphate. 2-Dehydro-3-deoxy-6-phospho-D-gluconate <=> D-Glyceraldehyde 3-phosphate + Pyruvate (R05605, EC 4.1.2.14). Catalysed by 2-dehydro-3-deoxyphosphogluconate aldolase / (4S)-4-hydroxy-2-oxoglutarate aldolase: LM5578_2170.
- 3-Oxopropanoate <=> Acetyl-CoA. 3-Oxopropanoate + CoA + NAD+ <=> Acetyl-CoA + CO2 + NADH + H+ (R00705, EC 1.2.1.18, 1.2.1.27). Catalysed by malonate-semialdehyde dehydrogenase (acetylating) / methylmalonate-semialdehyde dehydrogenase: LM5578_0417.
- 3-Oxopropanoate <=> Acetyl-CoA. 3-Oxopropanoate + CoA + NADP+ <=> Acetyl-CoA + CO2 + NADPH + H+ (R00706, EC 1.2.1.18). Catalysed by malonate-semialdehyde dehydrogenase (acetylating) / methylmalonate-semialdehyde dehydrogenase: LM5578_0417.
- D-Fructose 6-phosphate <=> D-Fructose 1,6-bisphosphate. ATP + D-Fructose 6-phosphate <=> ADP + D-Fructose 1,6-bisphosphate (R00756, EC 2.7.1.11). Catalysed by 6-phosphofructokinase 1: pfkA (LM5578_1717).
- (Z)-But-2-ene-1,2,3-tricarboxylate <=> (2S,3R)-3-Hydroxybutane-1,2,3-tricarboxylate. (2S,3R)-3-Hydroxybutane-1,2,3-tricarboxylate <=> (Z)-But-2-ene-1,2,3-tricarboxylate + H2O (R04425, EC 4.2.1.99). Catalysed by aconitate hydratase A / 2-methylisocitrate dehydratase: citB.
- Pyruvate <=> Phosphoenolpyruvate. ATP + Pyruvate <=> ADP + Phosphoenolpyruvate (R00200, EC 2.7.1.40). Catalysed by pyruvate kinase: pykA (LM5578_1716).
- Pyruvate <=> Acetyl-CoA. Pyruvate + CoA + NAD+ <=> Acetyl-CoA + CO2 + NADH + H+ (R00209, EC 1.2.1.104). Catalysed by pyruvate dehydrogenase E1 component subunit alpha: pdhA (LM5578_1135); pyruvate dehydrogenase E1 component subunit beta: pdhB (LM5578_1136); dihydrolipoyl dehydrogenase: pdhD (LM5578_1138), LM5578_1511; pyruvate dehydrogenase E2 component (dihydrolipoyllysine-residue acetyltransferase): pdhC (LM5578_1137).
- Pyruvate <=> Acetyl-CoA. Acetyl-CoA + Formate <=> CoA + Pyruvate (R00212, EC 2.3.1.54). Catalysed by formate C-acetyltransferase: pflB (LM5578_1547), pflA (LM5578_2118).
- Succinate semialdehyde <=> Succinate. Succinate semialdehyde + NAD+ + H2O <=> Succinate + NADH + H+ (R00713, EC 1.2.1.16). Catalysed by succinate-semialdehyde dehydrogenase / glutarate-semialdehyde dehydrogenase: LM5578_0994.
- Succinate semialdehyde <=> Succinate. Succinate semialdehyde + NADP+ + H2O <=> Succinate + NADPH + H+ (R00714, EC 1.2.1.16, 1.2.1.79). Catalysed by succinate-semialdehyde dehydrogenase / glutarate-semialdehyde dehydrogenase: LM5578_0994.
- L-Glutamate <=> L-Glutamine. 2 L-Glutamate + NADP+ <=> L-Glutamine + 2-Oxoglutarate + NADPH + H+ (R00114, EC 1.4.1.13). Catalysed by glutamate synthase (NADPH) large chain: LM5578_1934; glutamate synthase (NADPH) small chain: gltD.
- 2-Oxoglutarate <=> Succinyl-CoA. 2-Oxoglutarate + CoA + NAD+ <=> Succinyl-CoA + CO2 + NADH + H+ (R08549, EC 1.2.1.105). Catalysed by dihydrolipoyl dehydrogenase: pdhD, LM5578_1511.
- L-Glutamate <=> 4-Aminobutanoate. L-Glutamate <=> 4-Aminobutanoate + CO2 (R00261, EC 4.1.1.15). Catalysed by glutamate decarboxylase: LM5578_0480, LM5578_2562, LM5578_2629.
- L-Glutamyl-tRNA(Glu) <=> (S)-4-Amino-5-oxopentanoate. L-Glutamyl-tRNA(Glu) + NADPH + H+ <=> (S)-4-Amino-5-oxopentanoate + tRNA(Glu) + NADP+ (R04109, EC 1.2.1.70). Catalysed by glutamyl-tRNA reductase: hemA (LM5578_1703).
- (S)-4-Amino-5-oxopentanoate <=> 5-Aminolevulinate. 5-Aminolevulinate <=> (S)-4-Amino-5-oxopentanoate (R02272, EC 5.4.3.8). Catalysed by glutamate-1-semialdehyde 2,1-aminomutase: hemL (LM5578_1699), gsaB (LM5578_1832).
- 5-Aminolevulinate <=> Porphobilinogen. 2 5-Aminolevulinate <=> Porphobilinogen + 2 H2O (R00036, EC 4.2.1.24). Catalysed by porphobilinogen synthase: hemB (LM5578_1700).
- Porphobilinogen <=> Hydroxymethylbilane. 4 Porphobilinogen + H2O <=> Hydroxymethylbilane + 4 Ammonia (R00084, EC 2.5.1.61). Catalysed by hydroxymethylbilane synthase: hemC (LM5578_1702).
- Hydroxymethylbilane <=> Uroporphyrinogen III. Hydroxymethylbilane <=> Uroporphyrinogen III + H2O (R03165, EC 4.2.1.75). Catalysed by uroporphyrinogen-III synthase: hemD (LM5578_1701); uroporphyrinogen III methyltransferase / synthase: LM5578_1274.
- Uroporphyrinogen III <=> Precorrin 2. 2 S-Adenosyl-L-methionine + Uroporphyrinogen III <=> 2 S-Adenosyl-L-homocysteine + Precorrin 2 (R03194, EC 2.1.1.107). Catalysed by uroporphyrinogen III methyltransferase / synthase: LM5578_1274.
- 3-Phospho-D-glycerate <=> 3-Phosphonooxypyruvate. 3-Phospho-D-glycerate + NAD+ <=> 3-Phosphonooxypyruvate + NADH + H+ (R01513, EC 1.1.1.95). Catalysed by D-3-phosphoglycerate dehydrogenase / 2-oxoglutarate reductase: LM5578_0033.
- Glycerone phosphate <=> Methylglyoxal. Glycerone phosphate <=> Methylglyoxal + Orthophosphate (R01016, EC 4.2.3.3). Catalysed by methylglyoxal synthase: mgsA (LM5578_2107).
- D-Ribose 5-phosphate <=> 5-Phospho-alpha-D-ribose 1-diphosphate. ATP + D-Ribose 5-phosphate <=> AMP + 5-Phospho-alpha-D-ribose 1-diphosphate (R01049, EC 2.7.6.1). Catalysed by ribose-phosphate pyrophosphokinase: LM5578_0532, prs (LM5578_2819).
- D-Lysine <=> 6-Amino-2-oxohexanoate. D-Lysine + 2-Oxo acid <=> 6-Amino-2-oxohexanoate + D-Amino acid (R02851, EC 2.6.1.21). Catalysed by D-alanine transaminase: daaA (LM5578_1766).
- L-Serine <=> O-Acetyl-L-serine. L-Serine + Acetyl-CoA <=> O-Acetyl-L-serine + CoA (R00586, EC 2.3.1.30). Catalysed by serine O-acetyltransferase: cysE (LM5578_0280).
- Hydrogen sulfide + O-Acetyl-L-serine <=> Acetate + L-Cysteine. O-Acetyl-L-serine + Hydrogen sulfide <=> L-Cysteine + Acetate (R00897, EC 2.5.1.47). Catalysed by cysteine synthase: cysK (LM5578_2795).
- L-Serine <=> 5,10-Methylenetetrahydromethanopterin. L-Serine + 5,6,7,8-Tetrahydromethanopterin <=> 5,10-Methylenetetrahydromethanopterin + Glycine + H2O (R09099, EC 2.1.2.1). Catalysed by glycine hydroxymethyltransferase: glyA.
- 2-Phospho-D-glycerate <=> 3-Phospho-D-glycerate (R01518, EC 5.4.2.11, 5.4.2.12). Catalysed by 2,3-bisphosphoglycerate-dependent phosphoglycerate mutase: LM5578_2408; 2,3-bisphosphoglycerate-independent phosphoglycerate mutase: pgm (LM5578_2651).
- alpha-D-Glucose 6-phosphate <=> beta-D-Fructose 6-phosphate (R02740, EC 5.3.1.9). Catalysed by glucose-6-phosphate isomerase: pgi.
- Formate <=> CO2. Formate + NAD+ <=> H+ + CO2 + NADH (R00519, EC 1.17.1.9). Catalysed by formate dehydrogenase major subunit: LM5578_2783.
- 2,3-Dihydroxytoluene <=> 2-Hydroxy-6-keto-2,4-heptadienoate. 2,3-Dihydroxytoluene + Oxygen <=> 2-Hydroxy-6-keto-2,4-heptadienoate (R04089, EC 1.13.11.2). Catalysed by catechol 2,3-dioxygenase: LM5578_0721.
- D-Gluconic acid <=> 6-Phospho-D-gluconate. ATP + D-Gluconic acid <=> ADP + 6-Phospho-D-gluconate (R01737, EC 2.7.1.12). Catalysed by gluconokinase: LM5578_0148.
- L-Aspartate 4-semialdehyde <=> (2S,4S)-4-Hydroxy-2,3,4,5-tetrahydrodipicolinate. L-Aspartate 4-semialdehyde + Pyruvate <=> (2S,4S)-4-Hydroxy-2,3,4,5-tetrahydrodipicolinate + H2O (R10147, EC 4.3.3.7). Catalysed by 4-hydroxy-tetrahydrodipicolinate synthase: dapA (LM5578_1576).
- Ammonia <=> L-Glutamine. ATP + L-Glutamate + Ammonia <=> ADP + Orthophosphate + L-Glutamine (R00253, EC 6.3.1.2). Catalysed by glutamine synthetase: glnA (LM5578_1437).
- Allantoate <=> (S)-Ureidoglycine. Allantoate + H2O <=> (S)-Ureidoglycine + Ammonia + CO2 (R02423, EC 3.5.3.9). Catalysed by allantoate deiminase: LM5578_0565.
- Acrylic acid <=> Acrylamide. Acrylic acid + Ammonia <=> Acrylamide + H2O (R05551, EC 3.5.1.4). Catalysed by amidase: LM5578_0257, LM5578_0928.
- 3'-Phosphoadenylyl sulfate <=> Adenylyl sulfate. 3'-Phosphoadenylyl sulfate + H2O <=> Adenylyl sulfate + Orthophosphate (R00508, EC 3.1.3.7). Catalysed by bifunctional oligoribonuclease and PAP phosphatase NrnA: LM5578_1721.
- O-Succinyl-L-homoserine + Hydrogen sulfide <=> L-Homocysteine + Succinate (R01288, EC 2.5.1.48). Catalysed by cystathionine gamma-synthase: LM5578_1827.
- Carbamoyl phosphate <=> Ammonia + CO2. ATP + Ammonia + HCO3- <=> ADP + Carbamoyl phosphate + H2O (R00150, EC 2.7.2.2). Catalysed by carbamate kinase: LM5578_2977.
- D-Glucose 1-phosphate <=> UDP-glucose. UTP + D-Glucose 1-phosphate <=> Diphosphate + UDP-glucose (R00289, EC 2.7.7.9). Catalysed by UTP--glucose-1-phosphate uridylyltransferase: LM5578_1161.
- Ethanol <=> Acetaldehyde. Ethanol + NAD+ <=> Acetaldehyde + NADH + H+ (R00754, EC 1.1.1.1). Catalysed by acetaldehyde dehydrogenase / alcohol dehydrogenase: LM5578_1781.
- D-Fructose 1-phosphate <=> Glycerone phosphate. D-Fructose 1-phosphate <=> Glycerone phosphate + D-Glyceraldehyde (R02568, EC 4.1.2.13). Catalysed by fructose-bisphosphate aldolase, class II: LM5578_0394, LM5578_2336, LM5578_2337.
- alpha-D-Glucose <=> beta-D-Glucose (R01602, EC 5.1.3.3). Catalysed by aldose 1-epimerase: LM5578_2671.
- beta-D-Glucose <=> beta-D-Glucose 6-phosphate. ATP + beta-D-Glucose <=> ADP + beta-D-Glucose 6-phosphate (R01600, EC 2.7.1.2). Catalysed by glucokinase: LM5578_1478.
- alpha-D-Glucose <=> alpha-D-Glucose 6-phosphate. ATP + alpha-D-Glucose <=> ADP + alpha-D-Glucose 6-phosphate (R01786, EC 2.7.1.2). Catalysed by glucokinase: LM5578_1478.
- D-Glucose 1-phosphate <=> alpha-D-Glucose 6-phosphate (R00959, EC 5.4.2.2). Catalysed by phosphoglucomutase: LM5578_2670.
- Butanal <=> Butanoyl-CoA. Butanal + CoA + NAD+ <=> Butanoyl-CoA + NADH + H+ (R01172, EC 1.2.1.10). Catalysed by acetaldehyde dehydrogenase (acetylating): LM5578_1252; acetaldehyde dehydrogenase / alcohol dehydrogenase: LM5578_1781.
- 3D-3,5/4-Trihydroxycyclohexane-1,2-dione <=> 5-Deoxy-D-glucuronate. 3D-3,5/4-Trihydroxycyclohexane-1,2-dione + H2O <=> 5-Deoxy-D-glucuronate (R08603, EC 3.7.1.22). Catalysed by 3D-(3,5/4)-trihydroxycyclohexane-1,2-dione acylhydrolase (decyclizing): LM5578_0420.
- 5-Deoxy-D-glucuronate <=> 2-Deoxy-5-keto-D-gluconic acid (R08503, EC 5.3.1.30). Catalysed by 5-deoxy-glucuronate isomerase: LM5578_0418.
- 2-Deoxy-5-keto-D-gluconic acid <=> 2-Deoxy-5-keto-D-gluconic acid 6-phosphate. 2-Deoxy-5-keto-D-gluconic acid + ATP <=> 2-Deoxy-5-keto-D-gluconic acid 6-phosphate + ADP (R05661, EC 2.7.1.92). Catalysed by 5-dehydro-2-deoxygluconokinase: LM5578_0419.
- 2-Deoxy-5-keto-D-gluconic acid 6-phosphate <=> Glycerone phosphate. 2-Deoxy-5-keto-D-gluconic acid 6-phosphate <=> 3-Oxopropanoate + Glycerone phosphate (R05378, EC 4.1.2.29). Catalysed by 6-phospho-5-dehydro-2-deoxy-D-gluconate aldolase: fbaA (LM5578_2751).
- Benzoyl phosphate <=> Benzoate. Benzoyl phosphate + H2O <=> Benzoate + Orthophosphate (R01421, EC 3.6.1.7). Catalysed by acylphosphatase: LM5578_1522.
- L-Homoserine <=> O-Phospho-L-homoserine. ATP + L-Homoserine <=> ADP + O-Phospho-L-homoserine (R01771, EC 2.7.1.39). Catalysed by homoserine kinase: thrB (LM5578_2740).
- O-Phospho-L-homoserine <=> L-Threonine. O-Phospho-L-homoserine + H2O <=> L-Threonine + Orthophosphate (R01466, EC 4.2.3.1). Catalysed by threonine synthase: thrC (LM5578_2741).
- L-Homoserine <=> L-Aspartate 4-semialdehyde. L-Homoserine + NAD+ <=> L-Aspartate 4-semialdehyde + NADH + H+ (R01773, EC 1.1.1.3). Catalysed by homoserine dehydrogenase: hom (LM5578_2742).
- L-Homoserine <=> L-Aspartate 4-semialdehyde. L-Homoserine + NADP+ <=> L-Aspartate 4-semialdehyde + NADPH + H+ (R01775, EC 1.1.1.3). Catalysed by homoserine dehydrogenase: hom.
- L-Homoserine <=> O-Succinyl-L-homoserine. Succinyl-CoA + L-Homoserine <=> CoA + O-Succinyl-L-homoserine (R01777, EC 2.3.1.46). Catalysed by homoserine O-acetyltransferase/O-succinyltransferase: metX (LM5578_0622).
- L-Rhamnose <=> L-Rhamnulose (R02437, EC 5.3.1.14). Catalysed by L-rhamnose isomerase: LM5578_0010.
- L-Rhamnulose <=> L-Rhamnulose 1-phosphate. ATP + L-Rhamnulose <=> ADP + L-Rhamnulose 1-phosphate (R03014, EC 2.7.1.5). Catalysed by rhamnulokinase: LM5578_0009.
- L-Rhamnulose 1-phosphate <=> (S)-Lactaldehyde + Glycerone phosphate. L-Rhamnulose 1-phosphate <=> Glycerone phosphate + (S)-Lactaldehyde (R02263, EC 4.1.2.19). Catalysed by rhamnulose-1-phosphate aldolase: LM5578_0011.
- (S)-Lactate <=> Pyruvate. (S)-Lactate + NAD+ <=> Pyruvate + NADH + H+ (R00703, EC 1.1.1.27). Catalysed by L-lactate dehydrogenase: LM5578_1679, LM5578_1814, ldh (LM5578_2808).
- N-Succinyl-LL-2,6-diaminoheptanedioate <=> LL-2,6-Diaminoheptanedioate. N-Succinyl-LL-2,6-diaminoheptanedioate + H2O <=> Succinate + LL-2,6-Diaminoheptanedioate (R02734, EC 3.5.1.18). Catalysed by succinyl-diaminopimelate desuccinylase: LM5578_0310, LM5578_1767.
- LL-2,6-Diaminoheptanedioate <=> meso-2,6-Diaminoheptanedioate (R02735, EC 5.1.1.7). Catalysed by diaminopimelate epimerase: dapF (LM5578_2220).
- meso-2,6-Diaminoheptanedioate <=> L-Lysine. meso-2,6-Diaminoheptanedioate <=> L-Lysine + CO2 (R00451, EC 4.1.1.20). Catalysed by diaminopimelate decarboxylase: lysA (LM5578_2153).
- L-Fuculose 1-phosphate <=> (S)-Lactaldehyde + Glycerone phosphate. L-Fuculose 1-phosphate <=> Glycerone phosphate + (S)-Lactaldehyde (R02262, EC 4.1.2.17). Catalysed by L-fuculose-phosphate aldolase: LM5578_2296.
- D-Fructose <=> D-Fructose 1-phosphate. Protein N(pi)-phospho-L-histidine + D-Fructose <=> Protein histidine + D-Fructose 1-phosphate (R03232, EC 2.7.1.202). Catalysed by fructose PTS system EIIA component: LM5578_0392, LM5578_0432, LM5578_0459, LM5578_0659, LM5578_2340; fructose PTS system EIIB component: LM5578_0433, LM5578_0460, LM5578_2339; fructose PTS system EIIBC or EIIC component: LM5578_0126, LM5578_0393, LM5578_0434, LM5578_0461, LM5578_2338, fruA (LM5578_2533).
- D-Allose 6-phosphate <=> D-Allulose 6-phosphate (R09030, EC 5.3.1.6). Catalysed by ribose 5-phosphate isomerase B: LM5578_0186, LM5578_0198, LM5578_0380, LM5578_0521, LM5578_0816.
- O-Phospho-L-serine <=> 3-Phosphonooxypyruvate. O-Phospho-L-serine + 2-Oxoglutarate <=> 3-Phosphonooxypyruvate + L-Glutamate (R04173, EC 2.6.1.52). Catalysed by phosphoserine aminotransferase: serC (LM5578_0032).
- 2,3,4,5-Tetrahydrodipicolinate <=> (2S,4S)-4-Hydroxy-2,3,4,5-tetrahydrodipicolinate. 2,3,4,5-Tetrahydrodipicolinate + NAD+ + H2O <=> (2S,4S)-4-Hydroxy-2,3,4,5-tetrahydrodipicolinate + NADH + H+ (R04198, EC 1.17.1.8). Catalysed by 4-hydroxy-tetrahydrodipicolinate reductase: dapB (LM5578_2108).
- 2,3,4,5-Tetrahydrodipicolinate <=> (2S,4S)-4-Hydroxy-2,3,4,5-tetrahydrodipicolinate. 2,3,4,5-Tetrahydrodipicolinate + NADP+ + H2O <=> (2S,4S)-4-Hydroxy-2,3,4,5-tetrahydrodipicolinate + NADPH + H+ (R04199, EC 1.17.1.8). Catalysed by 4-hydroxy-tetrahydrodipicolinate reductase: dapB.
- N-Succinyl-LL-2,6-diaminoheptanedioate <=> N-Succinyl-2-L-amino-6-oxoheptanedioate. N-Succinyl-LL-2,6-diaminoheptanedioate + 2-Oxoglutarate <=> N-Succinyl-2-L-amino-6-oxoheptanedioate + L-Glutamate (R04475, EC 2.6.1.17). Catalysed by acetylornithine/N-succinyldiaminopimelate aminotransferase: argD (LM5578_1735).
- 3-Sulfocatechol <=> 2-Hydroxymuconate. 3-Sulfocatechol + Oxygen + H2O <=> 2-Hydroxymuconate + Sulfite (R07795, EC 1.13.11.2). Catalysed by catechol 2,3-dioxygenase: LM5578_0721.
- trans-3-Chloro-2-propene-1-ol <=> trans-3-Chloroallyl aldehyde. trans-3-Chloro-2-propene-1-ol + NAD+ <=> trans-3-Chloroallyl aldehyde + NADH + H+ (R05233, EC 1.1.1.1). Catalysed by acetaldehyde dehydrogenase / alcohol dehydrogenase: LM5578_1781.
- cis-3-Chloro-2-propene-1-ol <=> cis-3-Chloroallyl aldehyde. cis-3-Chloro-2-propene-1-ol + NAD+ <=> cis-3-Chloroallyl aldehyde + NADH + H+ (R05234, EC 1.1.1.1). Catalysed by acetaldehyde dehydrogenase / alcohol dehydrogenase: LM5578_1781.
- 3-Vinylcatechol <=> 2-Hydroxy-6-oxoocta-2,4,7-trienoate. 3-Vinylcatechol + Oxygen <=> 2-Hydroxy-6-oxoocta-2,4,7-trienoate (R05404, EC 1.13.11.2). Catalysed by catechol 2,3-dioxygenase: LM5578_0721.
- 4-Chlorocatechol <=> 5-Chloro-2-hydroxymuconic semialdehyde. 4-Chlorocatechol + Oxygen <=> 5-Chloro-2-hydroxymuconic semialdehyde (R05406, EC 1.13.11.2). Catalysed by catechol 2,3-dioxygenase: LM5578_0721.
- Lactoyl-CoA <=> (S)-Lactate. Lactoyl-CoA + Acetate <=> (S)-Lactate + Acetyl-CoA (R05508, EC 2.8.3.1). Catalysed by propionate CoA-transferase: LM5578_2375.
- 1-Hydroxymethylnaphthalene <=> 1-Naphthaldehyde. 1-Hydroxymethylnaphthalene + NAD+ <=> 1-Naphthaldehyde + NADH + H+ (R06917, EC 1.1.1.1). Catalysed by acetaldehyde dehydrogenase / alcohol dehydrogenase: LM5578_1781.
- (2-Naphthyl)methanol <=> 2-Naphthaldehyde. (2-Naphthyl)methanol + NAD+ <=> 2-Naphthaldehyde + NADH + H+ (R06927, EC 1.1.1.1). Catalysed by acetaldehyde dehydrogenase / alcohol dehydrogenase: LM5578_1781.
- 2-Phenylacetamide <=> Phenylacetic acid. 2-Phenylacetamide + H2O <=> Phenylacetic acid + Ammonia (R02540, EC 3.5.1.4). Catalysed by amidase: LM5578_0257, LM5578_0928.
- Benzamide <=> Benzoate. Benzamide + H2O <=> Benzoate + Ammonia (R05590, EC 3.5.1.4). Catalysed by amidase: LM5578_0257, LM5578_0928.
- Methanesulfonic acid <=> Sulfite. Methanesulfonic acid + Reduced FMN + Oxygen <=> FMN + Sulfite + H2O + Formaldehyde (R10206, EC 1.14.14.34, 1.14.14.5). Catalysed by FMN reductase: LM5578_2549.

The pathway described above: Microbial metabolism in diverse environments - Listeria monocytogenes 08-5578 (serotype 1/2a)
KEGG pathway lmn01120
Class: Pathway map

Modules complete in this genome:
- Pentose phosphate pathway (Pentose phosphate cycle) (M00004)
- Pentose phosphate pathway, oxidative phase, glucose-6P => ribulose-5P (M00006)
- Pentose phosphate pathway, non-oxidative phase, fructose-6P => ribose-5P (M00007)
- Phosphate acetyltransferase-acetate kinase pathway, acetyl-CoA => acetate (M00579)

Related pathways:
- Glycolysis / Gluconeogenesis; Citrate cycle (TCA cycle); Pentose phosphate pathway; Fructose and mannose metabolism; Purine metabolism; Glycine, serine and threonine metabolism; Lysine biosynthesis; Lysine degradation; Tyrosine metabolism; Phenylalanine metabolism; Benzoate degradation; Inositol phosphate metabolism; Pyruvate metabolism; Xylene degradation; Chloroalkane and chloroalkene degradation; Naphthalene degradation; Aminobenzoate degradation; Glyoxylate and dicarboxylate metabolism; Styrene degradation; Methane metabolism; Carbon fixation by Calvin cycle; Other carbon fixation pathways; Vitamin B6 metabolism; Nicotinate and nicotinamide metabolism; Nitrogen metabolism; Sulfur metabolism
